Reduced_model_CF_ZeLa_P8_Bio147 (LewisLabUCSD/iCHO3K): PROTEIN MODIFICATION
Organism: an organism or community that the file does not name
3 reactions and 199 genes.

- h2o + protein-omega-n-(adenosine-5'-diphosphate-d-ribosyl)-l-arginine => protein-l-arginine + adpribose c15h21n5o14p2 in the cytosol. [Protein ADP-Ribosylarginine] Hydrolase, encoded by Adprh.
- atp c10h12n5o13p3 + protein-tyrosine => adp c10h12n5o10p2 + protein tyrosine phosphate in the cytosol. Receptor Protein-Tyrosine Kinase, encoded by Fgr or Matk or Dyrk4 or Btk or Fyn or Clk1 or Insrr or Musk or Map2k3 or Flt4 or Epha3 or Ros1 or Styk1 or Tnk2 or Ltk or Erbb3 or Map2k4 or Tie1 or Fgfr2 or Fgfr3 or Tesk2 or Epha8 or LOC100774072 or Map2k7 or Fgfr1 or Tyro3 or Jak2 or Abl1 or Ptk6 or Hck or Bmx or Flt1 or Csk or Dyrk1b or Tyk2 or Jak3 or Met or Ephb6 or Tesk1 or LOC100771767 or Frk or LOC100774485 or Ttk or Clk4 or Itk or Pdgfrb or LOC100767740 or Epha4 or Tek or Ptk2b or Flt3 or Map2k2 or Dyrk2 or Kdr or Ephb2 or Pdgfra or Epha7 or Tec or Blk or Map2k5 or Igf1r or Ntrk3 or Erbb2 or Lmtk3 or Epha2 or Abl2 or Dyrk3 or Epha5 or Egfr or Epha1 or Fer or Mertk or Ephb1 or Kit or Dyrk1a or Fgfr4 or Jak1 or Ddr2 or Mst1r or Lmtk2 or Syk or Ret or Axl or Spryd3 or Pbk or Ror2 or Ptk2 or Alk or Insr or Peak1 or Tnk1 or Clk2 or Erbb4 or Clk3 or Prag1 or Fes or Csf1r or Ephb3 or Lck or Epha10 or Ror1 or Ephb4 or Src or Ntrk1 or Ddr1 or Lyn.
- h2o + protein tyrosine phosphate => phosphate + protein-tyrosine in the cytosol. Protein-Tyrosine-Phosphate Phosphohydrolase, encoded by Mtmr3 or Ptprz1 or Ptpro or Cdkn3 or Ptprn2 or Dusp9 or Mtmr4 or Ptpn5 or Eya4 or Ptp4a2 or LOC100755361 or Dusp15 or Ssh2 or Dusp4 or Ptpre or Ptpn4 or LOC100757114 or Dusp18 or Dusp19 or Dusp2 or LOC100758361 or Ptpn20 or Dusp5 or Ptpn12 or Ptpn6 or Dusp22 or Cdc14b or Ubash3a or Ptprd or LOC100760949 or Ptpn1 or Dusp3 or Ptprg or Ptpn14 or Dusp26 or Ptprm or Ptprc or Ssh3 or LOC100762307 or Ptpn7 or Ptpn22 or Ptp4a1 or LOC100763249 or Dusp29 or Ptpmt1 or Pten or LOC100764354 or Dusp6 or Ptpn23 or Ptprr or Ptprh or Ptprb or Ptpn3 or Ptprj or Dusp7 or Cdc25b or Ptpn9 or LOC100766206 or Ptprf or Epm2a or Ptpru or Cdc25a or Dusp14 or Styxl2 or Dusp8 or LOC100768982 or Eya2 or Dusp1 or Ptpra or Pgp or Ptprs or Dusp11 or Ptpn11 or Dusp23 or Eya3 or Ptprt or Cdc14a or Eya1 or Ptp4a3 or Ssh1 or Ptpn18 or Cdc25c or Acp1 or Dusp10 or Ptprq or Dusp16 or Dusp12 or LOC103158664 or Ptpn2 or Ptpn21 or LOC113830718 or Dusp28.

Genes: Fgr, Matk, Dyrk4, Btk, Fyn, Clk1, Insrr, Musk, Map2k3, Flt4, Epha3, Ros1, Styk1, Tnk2, Ltk, Erbb3, Map2k4, Tie1, Fgfr2, Fgfr3, Tesk2, Epha8, LOC100774072, Map2k7, Fgfr1, Tyro3, Jak2, Abl1, Ptk6, Hck, Bmx, Flt1, Csk, Dyrk1b, Tyk2, Jak3, Met, Ephb6, Tesk1, LOC100771767, Frk, LOC100774485, Ttk, Clk4, Itk, Pdgfrb, LOC100767740, Epha4, Tek, Ptk2b, Flt3, Map2k2, Dyrk2, Kdr, Ephb2, Pdgfra, Epha7, Tec, Blk, Map2k5, Igf1r, Ntrk3, Erbb2, Lmtk3, Epha2, Abl2, Dyrk3, Epha5, Egfr, Epha1, Fer, Mertk, Ephb1, Kit, Dyrk1a, Fgfr4, Jak1, Ddr2, Mst1r, Lmtk2, Syk, Ret, Axl, Spryd3, Pbk, Ror2, Ptk2, Alk, Insr, Peak1, Tnk1, Clk2, Erbb4, Clk3, Prag1, Fes, Csf1r, Ephb3, Lck, Epha10, Ror1, Ephb4, Src, Ntrk1, Ddr1, Lyn, Mtmr3, Ptprz1, Ptpro, Cdkn3, Ptprn2, Dusp9, Mtmr4, Ptpn5, Eya4, Ptp4a2, LOC100755361, Dusp15, Ssh2, Dusp4, Ptpre, Ptpn4, LOC100757114, Dusp18, Dusp19, Dusp2, LOC100758361, Ptpn20, Dusp5, Ptpn12, Ptpn6, Dusp22, Cdc14b, Ubash3a, Ptprd, LOC100760949, Ptpn1, Dusp3, Ptprg, Ptpn14, Dusp26, Ptprm, Ptprc, Ssh3, LOC100762307, Ptpn7, Ptpn22, Ptp4a1, LOC100763249, Dusp29, Ptpmt1, Pten, LOC100764354, Dusp6, Ptpn23, Ptprr, Ptprh, Ptprb, Ptpn3, Ptprj, Dusp7, Cdc25b, Ptpn9, LOC100766206, Ptprf, Epm2a, Ptpru, Cdc25a, Dusp14, Styxl2, Dusp8, LOC100768982, Eya2, Dusp1, Ptpra, Pgp, Ptprs, Dusp11, Ptpn11, Dusp23, Eya3, Ptprt, Cdc14a, Eya1, Ptp4a3, Ssh1, Ptpn18, Cdc25c, Acp1, Dusp10, Ptprq, Dusp16, Dusp12, LOC103158664, Ptpn2, Ptpn21, LOC113830718, Dusp28, Adprh